A KEGG organism pathway
Organism: Sphingopyxis sp. EG6 (Prokaryotes > Bacteria > Alphaproteobacteria > Sphingopyxis)
Projected from a reference pathway through KEGG orthologs, so not all of it need apply to this organism.
Only part of this genome's gene assignments is listed here.

## Reaction sequence 1
Step 1: Cob(II)yrinate a,c diamide => Adenosyl cobyrinate a,c diamide. 2 ATP + 2 Cob(II)yrinate a,c diamide + [Reduced NADPH---hemoprotein reductase] <=> 2 Triphosphate + 2 Adenosyl cobyrinate a,c diamide + [Oxidized NADPH---hemoprotein reductase] (R12184, EC 2.5.1.17). Catalysed by cob(I)alamin adenosyltransferase: SPYCW_3053; cob(I)alamin adenosyltransferase: cobO (SPYCW_2171).
Step 2: Adenosyl cobyrinate a,c diamide => Adenosyl cobyrinate hexaamide. Adenosyl cobyrinate a,c diamide + 4 L-Glutamine + 4 ATP + 4 H2O <=> Adenosyl cobyrinate hexaamide + 4 L-Glutamate + 4 Orthophosphate + 4 ADP (R05225, EC 6.3.5.10). Catalysed by adenosylcobyric acid synthase: SPYCW_3677.
Step 3: Adenosyl cobyrinate hexaamide => Adenosyl cobinamide. ATP + Adenosyl cobyrinate hexaamide + (R)-1-Aminopropan-2-ol <=> ADP + Orthophosphate + Adenosyl cobinamide (R07302, EC 6.3.1.10). Catalysed by cobalamin biosynthesis protein CobC: SPYCW_3679; adenosylcobinamide-phosphate synthase: cobD (SPYCW_3678).
Step 4: Adenosyl cobinamide => Adenosyl cobinamide phosphate. Adenosyl cobinamide + ATP <=> Adenosyl cobinamide phosphate + ADP (R05221, EC 2.7.1.156). Catalysed by adenosylcobinamide kinase / adenosylcobinamide-phosphate guanylyltransferase: SPYCW_3676. Alternatively: Adenosyl cobinamide + GTP <=> Adenosyl cobinamide phosphate + GDP (R06558, EC 2.7.1.156). Catalysed by adenosylcobinamide kinase / adenosylcobinamide-phosphate guanylyltransferase: SPYCW_3676.
* Alternative to steps 3-4: Adenosyl cobyrinate hexaamide => Adenosyl cobinamide phosphate. Adenosyl cobyrinate hexaamide + D-1-Aminopropan-2-ol O-phosphate + ATP <=> Adenosyl cobinamide phosphate + ADP + Orthophosphate (R06529, EC 6.3.1.10). Catalysed by cobalamin biosynthesis protein CobC: SPYCW_3679; adenosylcobinamide-phosphate synthase: cobD.
Step 5: Adenosyl cobinamide phosphate => Adenosine-GDP-cobinamide. Adenosyl cobinamide phosphate + GTP <=> Adenosine-GDP-cobinamide + Diphosphate (R05222, EC 2.7.7.62). Catalysed by adenosylcobinamide kinase / adenosylcobinamide-phosphate guanylyltransferase: SPYCW_3676.
Step 6: New starting compound: Dimethylbenzimidazole => N1-(5-Phospho-alpha-D-ribosyl)-5,6-dimethylbenzimidazole. Nicotinate D-ribonucleotide + Dimethylbenzimidazole <=> Nicotinate + N1-(5-Phospho-alpha-D-ribosyl)-5,6-dimethylbenzimidazole + H+ (R04148, EC 2.4.2.21). Catalysed by nicotinate-nucleotide--dimethylbenzimidazole phosphoribosyltransferase: cobT (SPYCW_3682).
Step 7: N1-(5-Phospho-alpha-D-ribosyl)-5,6-dimethylbenzimidazole => alpha-Ribazole. N1-(5-Phospho-alpha-D-ribosyl)-5,6-dimethylbenzimidazole + H2O <=> alpha-Ribazole + Orthophosphate (R04594, EC 3.1.3.73). Catalysed by alpha-ribazole phosphatase: SPYCW_3681.
Step 8: Adenosine-GDP-cobinamide + alpha-Ribazole => Cobamide coenzyme. Cobamide coenzyme + GMP <=> Adenosine-GDP-cobinamide + alpha-Ribazole (R05223, EC 2.7.8.26). Catalysed by adenosylcobinamide-GDP ribazoletransferase: cobS (SPYCW_3680).

## Reaction sequence 2 (genes listed for only part of it)
Step 1: L-Glutamate => L-Glutamyl-tRNA(Glu). tRNA(Glu) + L-Glutamate + ATP <=> L-Glutamyl-tRNA(Glu) + Diphosphate + AMP (R05578, EC 6.1.1.17). Catalysed by glutamyl-tRNA synthetase: SPYCW_1865, gltX (SPYCW_3309).
Step 2: L-Glutamyl-tRNA(Glu) => (S)-4-Amino-5-oxopentanoate. Reaction R04109.
Step 3: (S)-4-Amino-5-oxopentanoate => 5-Aminolevulinate. 5-Aminolevulinate <=> (S)-4-Amino-5-oxopentanoate (R02272, EC 5.4.3.8). Catalysed by glutamate-1-semialdehyde 2,1-aminomutase: SPYCW_1908.
Step 4: 5-Aminolevulinate => Porphobilinogen. 2 5-Aminolevulinate <=> Porphobilinogen + 2 H2O (R00036, EC 4.2.1.24). Catalysed by porphobilinogen synthase: SPYCW_2816.
Step 5: Porphobilinogen => Hydroxymethylbilane. 4 Porphobilinogen + H2O <=> Hydroxymethylbilane + 4 Ammonia (R00084, EC 2.5.1.61). Catalysed by hydroxymethylbilane synthase: hemC (SPYCW_3202).
Step 6: Hydroxymethylbilane => Uroporphyrinogen III. Hydroxymethylbilane <=> Uroporphyrinogen III + H2O (R03165, EC 4.2.1.75). Catalysed by uroporphyrinogen-III synthase: SPYCW_3201.
Step 7: Uroporphyrinogen III => Coproporphyrinogen III. Uroporphyrinogen III <=> Coproporphyrinogen III + 4 CO2 (R03197, EC 4.1.1.37). Catalysed by uroporphyrinogen decarboxylase: hemE (SPYCW_3236).
Step 8: Coproporphyrinogen III => Protoporphyrinogen IX. Coproporphyrinogen III + Oxygen <=> Protoporphyrinogen IX + 2 CO2 + 2 H2O (R03220, EC 1.3.3.3). Catalysed by coproporphyrinogen III oxidase: SPYCW_1279. Alternatively: Coproporphyrinogen III + 2 S-Adenosyl-L-methionine <=> Protoporphyrinogen IX + 2 CO2 + 2 L-Methionine + 2 5'-Deoxyadenosine (R06895, EC 1.3.98.3). Catalysed by oxygen-independent coproporphyrinogen III oxidase: SPYCW_2033.
Step 9: Protoporphyrinogen IX => Protoporphyrin. Protoporphyrinogen IX + 3 Acceptor <=> Protoporphyrin + 3 Reduced acceptor (R12605, EC 1.3.99.-). Catalysed by protoporphyrinogen IX oxidase: SPYCW_3235.
Step 10: Protoporphyrin => Heme. Protoporphyrin + Fe2+ <=> Heme + 2 H+ (R00310, EC 4.98.1.1). Catalysed by protoporphyrin/coproporphyrin ferrochelatase: SPYCW_0087.

## Reaction sequence 3 (genes listed for only part of it)
Step 1: L-Glutamyl-tRNA(Glu) => (S)-4-Amino-5-oxopentanoate. Reaction R04109.
Step 2: (S)-4-Amino-5-oxopentanoate => 5-Aminolevulinate. Reaction R02272 (SPYCW_1908), as in step 3 of reaction sequence 2.
Step 3: 5-Aminolevulinate => Porphobilinogen. Reaction R00036 (SPYCW_2816), as in step 4 of reaction sequence 2.
Step 4: Porphobilinogen => Hydroxymethylbilane. Reaction R00084 (hemC), as in step 5 of reaction sequence 2.
Step 5: Hydroxymethylbilane => Uroporphyrinogen III. Reaction R03165 (SPYCW_3201), as in step 6 of reaction sequence 2.
Step 6: Uroporphyrinogen III => Precorrin 2. 2 S-Adenosyl-L-methionine + Uroporphyrinogen III <=> 2 S-Adenosyl-L-homocysteine + Precorrin 2 (R03194, EC 2.1.1.107). Catalysed by uroporphyrin-III C-methyltransferase / precorrin-2 dehydrogenase / sirohydrochlorin ferrochelatase: SPYCW_2688; uroporphyrin-III C-methyltransferase: SPYCW_1113.
Step 7: Precorrin 2 => Sirohydrochlorin. Precorrin 2 + NAD+ <=> Sirohydrochlorin + NADH + H+ (R03947, EC 1.3.1.76). Catalysed by uroporphyrin-III C-methyltransferase / precorrin-2 dehydrogenase / sirohydrochlorin ferrochelatase: SPYCW_2688.
Step 8: Sirohydrochlorin => Siroheme. Siroheme + 2 H+ <=> Fe2+ + Sirohydrochlorin (R02864, EC 4.99.1.4). Catalysed by uroporphyrin-III C-methyltransferase / precorrin-2 dehydrogenase / sirohydrochlorin ferrochelatase: SPYCW_2688.

## Further reactions
* Hydrogenobyrinate a,c diamide => Cob(II)yrinate a,c diamide. Hydrogenobyrinate a,c diamide + Cobalt ion + ATP + H2O <=> Cob(II)yrinate a,c diamide + Orthophosphate + ADP + H+ (R05227, EC 6.6.1.2). Catalysed by cobaltochelatase CobS: SPYCW_0777; cobaltochelatase CobT: SPYCW_0773.
* Coproporphyrin III => Fe-coproporphyrin III. Fe-coproporphyrin III + 2 H+ <=> Coproporphyrin III + Fe2+ (R11329, EC 4.99.1.9). Catalysed by protoporphyrin/coproporphyrin ferrochelatase: SPYCW_0087.
* Glycine => 5-Aminolevulinate. Succinyl-CoA + Glycine <=> 5-Aminolevulinate + CoA + CO2 (R00830, EC 2.3.1.37). Catalysed by 5-aminolevulinate synthase: hemA (SPYCW_1808).
* Cob(I)yrinate a,c diamide => Adenosyl cobyrinate a,c diamide. Cob(I)yrinate a,c diamide + ATP <=> Adenosyl cobyrinate a,c diamide + Triphosphate (R05220, EC 2.5.1.17). Catalysed by cob(I)alamin adenosyltransferase: SPYCW_3053; cob(I)alamin adenosyltransferase: cobO.
* Uroporphyrinogen I => Coproporphyrinogen I. Uroporphyrinogen I <=> Coproporphyrinogen I + 4 CO2 (R04972, EC 4.1.1.37). Catalysed by uroporphyrinogen decarboxylase: hemE.
* Fe2+ => Fe3+. Oxygen + 4 Fe2+ + 4 H+ <=> 4 Fe3+ + 2 H2O (R00078, EC 1.16.3.1). Catalysed by bacterioferritin: SPYCW_0426.
* Heme => Heme O. Heme + H2O + trans,trans-Farnesyl diphosphate <=> Heme O + Diphosphate (R07411, EC 2.5.1.141). Catalysed by heme o synthase: SPYCW_2081.
* Heme O => Heme A. Heme O + H2O + 2 Acceptor <=> Heme A + 2 Reduced acceptor (R07412, EC 1.17.99.9). Catalysed by heme a synthase: SPYCW_0451.
* Cob(I)alamin => Cobamide coenzyme. ATP + Cob(I)alamin <=> Triphosphate + Cobamide coenzyme (R01492, EC 2.5.1.17). Catalysed by cob(I)alamin adenosyltransferase: SPYCW_3053; cob(I)alamin adenosyltransferase: cobO.
* Cobinamide => Adenosyl cobinamide. ATP + Cobinamide <=> Triphosphate + Adenosyl cobinamide (R07268, EC 2.5.1.17). Catalysed by cob(I)alamin adenosyltransferase: SPYCW_3053; cob(I)alamin adenosyltransferase: cobO.

The pathway described above: Porphyrin metabolism - Sphingopyxis sp. EG6
KEGG pathway speg00860
Class: Metabolism > Metabolism of cofactors and vitamins

## Modules complete in this genome
* Cobalamin biosynthesis, cobyrinate a,c-diamide => cobalamin (M00122)
